Phospholipid Biosynthesis CL(14:0/18:1(9Z)/19:0cycw7/14:0) (SMP0626065)

Organism: Escherichia coli (strain UTI89 / UPEC)
Category: Metabolite Pathway / Metabolic
Propagated by homology from SMP0001065

Description
Phospholipids are membrane components in E. coli. The major phospholipids of E. coli are phosphatidylethanolamine, phosphatidylglycerol, and cardiolipin. All phospholipids contain sn-glycerol-3-phosphate esterified with fatty acids at the sn-1 and sn-2 positions. The reaction starts from a glycerone phosphate (dihydroxyacetone phosphate) produced in glycolysis. The glycerone phosphate is transformed into an sn-glycerol 3-phosphate (glycerol 3 phosphate) by NADPH-driven glycerol-3-phosphate dehydrogenase. sn-Glycerol 3-phosphate is transformed to a 1-acyl-sn-glycerol 3-phosphate (lysophosphatidic acid). This can be achieved by an sn-glycerol-3-phosphate acyltransferase that interacts either with a long-chain acyl-CoA or with an acyl-[acp]. The 1-acyl-sn-glycerol 3-phosphate is transformed into a 1,2-diacyl-sn-glycerol 3-phosphate (phosphatidic acid) through a 1-acylglycerol-3-phosphate O-acyltransferase. This compound is then converted into a CPD-diacylglycerol through a CTP phosphatidate cytididyltransferase. CPD-diacylglycerol can be transformed either into an L-1-phosphatidylserine or an L-1-phosphatidylglycerol-phosphate through a phosphatidylserine synthase or a phosphatidylglycerophosphate synthase, respectively. The L-1-phosphatidylserine transforms into L-1-phosphatidylethanolamine through a phosphatidylserine decarboxylase. On the other hand, L-1-phosphatidylglycerol-phosphate gets transformed into an L-1-phosphatidyl-glycerol through a phosphatidylglycerophosphatase. These 2 products combine to produce a cardiolipin and an ethanolamine. The L-1 phosphatidyl-glycerol can also interact with cardiolipin synthase resulting in a glycerol and a cardiolipin.

References
PMID 16585510